One subsystem of Model Exported from COBRA Toolbox (hongzhonglu/yeast_GEM_multi_omics_analysis), a genome-scale metabolic model of Saccharomyces cerevisiae S288C: 9 reactions and 2 genes.

reaction | equation | compartment | EC | gene rule | PMID
Fatty aldehyde dehydrogenase HFD1 (EC 1.2.1.3) | H2O + NAD + trans-3-Chloroallyl aldehyde <-> 2 H+ + NADH + trans-3-Chloroacrylic acid | cytoplasm | - | HFD1 [YMR110C] | -
Fatty aldehyde dehydrogenase HFD1 (EC 1.2.1.3) | H2O + NAD + cis-3-Chloroallyl aldehyde <-> 2 H+ + NADH + cis-3-Chloroacrylic acid | cytoplasm | - | HFD1 [YMR110C] | -
Chloroacetaldehyde:NAD+ oxidoreductase | H2O + NAD + Chloroacetaldehyde <-> 2 H+ + NADH + Chloroacetic acid | cytoplasm | - | HFD1 [YMR110C] | -
Aldehyde:NAD+ oxidoreductase | H2O + NAD + Perillyl aldehyde <-> 2 H+ + NADH + Perillic acid | cytoplasm | - | HFD1 [YMR110C] | -
beta-glucosidase (methyl-alpha-D-glucoside) | H2O + methyl alpha-D-glucopyranoside <-> D-glucose + methanol | cytoplasm | - | - | -
arabinose reductase (D-arabinose) | D-arabinose + H+ + NADPH -> NADP(+) + D-arabinitol | cytoplasm | - | - | -
D-arabinose 1-dehydrogenase (NADP) | D-arabinose + NADP(+) -> D-arabinono-1,4-lactone + H+ + NADPH | cytoplasm | - | ARA1 [YBR149W] | -
Carboxylic ester hydrolases | acetate + H+ + Hydroquinone -> H2O + 4-hydroxyphenyl acetate | cytoplasm | - | - | -
3-oxopropanoate carboxy-lyase | H+ + 3-oxopropanoate -> acetaldehyde + CO2 | cytoplasm | - | - | -

Subsystem: Alternate carbon metabolism